menaquinol-12 biosynthesis in an organism or community that the file does not name
Subsystem of filtered-Reactions.tbl (DriesClose/Validation-PaRMMoSaHN), a genome-scale metabolic model of an organism or community that the file does not name. It holds 3 reactions and 1 gene.

1. rxn04674, EC 2.1.1.163
   S-Adenosyl-L-methionine + Demethylphylloquinone → H+ + S-Adenosyl-homocysteine + Vitamin K1  (cytosol)
   Genes: EGBHEG_02625

2. S-adenosylmethione:2-demthylmenaquinole methyltransferase (menaquinone 8), EC 2.1.1.163
   S-Adenosyl-L-methionine + 2-Demethylmenaquinol 8 → H+ + S-Adenosyl-homocysteine + Menaquinol 8  (cytosol)
   Genes: EGBHEG_02625

3. RXN-9220, EC 2.1.1.163
   S-Adenosyl-L-methionine + 2-[(2E,6E,10E,14E,18E)-3,7,11,15,19,23-hexamethyltetracosa-2,6,10,14,18,22-hexaen-1-yl]naphthalene-1,4-diol → H+ + S-Adenosyl-homocysteine + Menaquinol6  (cytosol)
   Genes: EGBHEG_02625